fwgem Ectocarpus sp6 SP: L-isoleucine biosynthesis III
Organism: Ectocarpus
4 reactions and 9 genes.

reaction | equation | compartment | EC | gene rule | PMID
ACETOOHBUTSYN-RXN: 2-aceto-2-hydroxy-butyrate synthase | H+ + pyruvate + 2-oxobutanoate -> (S)-2-aceto-2-hydroxybutanoate + CO2 | cytosol | - | (Ecto_sp6_S_contig202_6357_1) or (Ecto_sp6_S_contig39_11177_1) | -
ACETOOHBUTREDUCTOISOM-RXN: ketol-acid reductoisomerase (2-Acetolactate) | H+ + (S)-2-aceto-2-hydroxybutanoate + NADPH -> (R)-2,3-dihydroxy-3-methylpentanoate + NADP+ | cytosol | - | (Ecto_sp6_S_contig85_17657_1) or (Ecto_sp6_S_contig3_8877_1) | -
DIHYDROXYMETVALDEHYDRAT-RXN: 2,3-Dihydroxy-3-methylvalerate dehydratase | (R)-2,3-dihydroxy-3-methylpentanoate -> (3S)-3-methyl-2-oxopentanoate + H2O | cytosol | - | Ecto_sp6_S_contig38_10874_1 | -
BRANCHED-CHAINAMINOTRANSFERILEU-RXN: L-Isoleucine:2-oxoglutarate aminotransferase | L-isoleucine + 2-oxoglutarate <-> L-glutamate + (3S)-3-methyl-2-oxopentanoate | cytosol | - | (Ecto_sp6_S_contig20_6207_1) or (Ecto_sp6_S_contig20_6203_1) or (Ecto_sp6_S_contig20_6206_1) or (Ecto_sp6_S_contig2_6024_1) or (Ecto_sp6_S_contig20_6206_1 and Ecto_sp6_S_contig20_6203_1) | -

Genes: Ecto_sp6_S_contig85_17657_1, Ecto_sp6_S_contig3_8877_1, Ecto_sp6_S_contig202_6357_1, Ecto_sp6_S_contig39_11177_1, Ecto_sp6_S_contig20_6207_1, Ecto_sp6_S_contig20_6203_1, Ecto_sp6_S_contig20_6206_1, Ecto_sp6_S_contig2_6024_1, Ecto_sp6_S_contig38_10874_1